# Sulfur cycle - Acinetobacter yuyunsongii
KEGG pathway ayu01320
Organism: Acinetobacter yuyunsongii (Prokaryotes > Bacteria > other Gammaproteobacteria > Acinetobacter)
The steps and any description are KEGG's general ones. This genome's genes are matched to them by orthology.
Only part of this genome's gene assignments is listed here.
Class: Pathway map

## Reactions
* Sulfate => Adenylyl sulfate. ATP + Sulfate <=> Diphosphate + Adenylyl sulfate (R00529, EC 2.7.7.4). Catalysed by sulfate adenylyltransferase subunit 2: cysD (ABLB98_04780).
* Hydrogen sulfide => L-Cysteine. O-Acetyl-L-serine + Hydrogen sulfide <=> L-Cysteine + Acetate (R00897, EC 2.5.1.47). Catalysed by cysteine synthase: cysK (ABLB98_00880).

## Modules complete in this genome
* Cysteine biosynthesis, serine => cysteine (M00021)
